Pathway: Ribosome - Enterobacter hormaechei subsp. hoffmannii ECNIH3
KEGG pathway ecla03010
Organism: Enterobacter hormaechei subsp. hoffmannii ECNIH3 (Prokaryotes > Bacteria > Enterobacteria > Enterobacter)
Projected from a reference pathway through KEGG orthologs, so not all of it need apply to this organism.
Class: Genetic Information Processing > Translation

Genes
ECNIH3_01515: 16S ribosomal RNA [K01977]
ECNIH3_02025: 16S ribosomal RNA [K01977]
ECNIH3_04210: 16S ribosomal RNA [K01977]
ECNIH3_16260: 16S ribosomal RNA [K01977]
ECNIH3_19905: 16S ribosomal RNA [K01977]
ECNIH3_21085: 16S ribosomal RNA [K01977]
ECNIH3_21420: 16S ribosomal RNA [K01977]
ECNIH3_21960: 16S ribosomal RNA [K01977]
ECNIH3_01520: 23S ribosomal RNA [K01980]
ECNIH3_02035: 23S ribosomal RNA [K01980]
ECNIH3_04225: 23S ribosomal RNA [K01980]
ECNIH3_16250: 23S ribosomal RNA [K01980]
ECNIH3_19895: 23S ribosomal RNA [K01980]
ECNIH3_21070: 23S ribosomal RNA [K01980]
ECNIH3_21405: 23S ribosomal RNA [K01980]
ECNIH3_21950: 23S ribosomal RNA [K01980]
ECNIH3_01525: 5S ribosomal RNA [K01985]
ECNIH3_02040: 5S ribosomal RNA [K01985]
ECNIH3_04230: 5S ribosomal RNA [K01985]
ECNIH3_16245: 5S ribosomal RNA [K01985]
ECNIH3_19880: 5S ribosomal RNA [K01985]
ECNIH3_19890: 5S ribosomal RNA [K01985]
ECNIH3_21065: 5S ribosomal RNA [K01985]
ECNIH3_21400: 5S ribosomal RNA [K01985]
ECNIH3_21945: 5S ribosomal RNA [K01985]
rpsA (ECNIH3_07495): 30S ribosomal protein S1 [K02945]
ECNIH3_04050: 30S ribosomal protein S2 [K02967]
ECNIH3_20085: 30S ribosomal protein S3 [K02982]
ECNIH3_20000: 30S ribosomal protein S4 [K02986]
ECNIH3_20030: 30S ribosomal protein S5 [K02988]
rpsF (ECNIH3_02385): 30S ribosomal protein S6 [K02990]
ECNIH3_20150: 30S ribosomal protein S7 [K02992]
ECNIH3_20045: 30S ribosomal protein S8 [K02994]
ECNIH3_19675: 30S ribosomal protein S9 [K02996]
rpsJ (ECNIH3_20120): 30S ribosomal protein S10 [K02946]
ECNIH3_20005: 30S ribosomal protein S11 [K02948]
ECNIH3_20155: 30S ribosomal protein S12 [K02950]
ECNIH3_20010: 30S ribosomal protein S13 [K02952]
rpsN (ECNIH3_20050): 30S ribosomal protein S14 [K02954]
ECNIH3_19330: 30S ribosomal protein S15 [K02956]
ECNIH3_16370: 30S ribosomal protein S16 [K02959]
ECNIH3_20070: 30S ribosomal protein S17 [K02961]
rpsR (ECNIH3_02395): 30S ribosomal protein S18 [K02963]
ECNIH3_20095: 30S ribosomal protein S19 [K02965]
rpsT (ECNIH3_03400): 30S ribosomal protein S20 [K02968]
rpsU (ECNIH3_18805): 30S ribosomal protein S21 [K02970]
ECNIH3_01400: 50S ribosomal protein L1 [K02863]
ECNIH3_20100: 50S ribosomal protein L2 [K02886]
ECNIH3_20115: 50S ribosomal protein L3 [K02906]
rplD (ECNIH3_20110): 50S ribosomal protein L4 [K02926]
ECNIH3_20055: 50S ribosomal protein L5 [K02931]
ECNIH3_20040: 50S ribosomal protein L6 [K02933]
rplI (ECNIH3_02400): 50S ribosomal protein L9 [K02939]
rplJ (ECNIH3_01405): 50S ribosomal protein L10 [K02864]
ECNIH3_01395: 50S ribosomal protein L11 [K02867]
rplL (ECNIH3_01410): 50S ribosomal protein L7/L12 [K02935]
ECNIH3_19680: 50S ribosomal protein L13 [K02871]
ECNIH3_20065: 50S ribosomal protein L14 [K02874]
ECNIH3_20020: 50S ribosomal protein L15 [K02876]
ECNIH3_20080: 50S ribosomal protein L16 [K02878]
rplQ (ECNIH3_19990): 50S ribosomal protein L17 [K02879]
ECNIH3_20035: 50S ribosomal protein L18 [K02881]
ECNIH3_16355: 50S ribosomal protein L19 [K02884]
rplT (ECNIH3_08870): 50S ribosomal protein L20 [K02887]
rplU (ECNIH3_19440): 50S ribosomal protein L21 [K02888]
ECNIH3_20090: 50S ribosomal protein L22 [K02890]
rplW (ECNIH3_20105): 50S ribosomal protein L23 [K02892]
rplX (ECNIH3_20060): 50S ribosomal protein L24 [K02895]
ECNIH3_14765: 50S ribosomal protein L25 [K02897]
rpmA (ECNIH3_19435): 50S ribosomal protein L27 [K02899]
rpmB (ECNIH3_00810): 50S ribosomal protein L28 [K02902]
ECNIH3_20075: 50S ribosomal protein L29 [K02904]
rpmD (ECNIH3_20025): 50S ribosomal protein L30 [K02907]
ECNIH3_05155: 50S ribosomal protein L31 [K02909]
rpmE (ECNIH3_21525): 50S ribosomal protein L31 [K02909]
rpmF (ECNIH3_08225): 50S ribosomal protein L32 [K02911]
rpmG (ECNIH3_00815): 50S ribosomal protein L33 [K02913]
ECNIH3_08865: 50S ribosomal protein L35 [K02916]
